Arginine degradation in Homo sapiens
Subsystem of S1SBMLmodel (Benjamin-Reyes-S/Constraint_Based_Models_statistics-comparison), a genome-scale metabolic model of Homo sapiens. It holds 6 reactions and 14 genes.

1. ARGDCm L-Arginine --> Agmatine + CO2, EC 4.1.1.19
   H + L-Arginine -> CO2 + Agmatine  (mitochondrion)
   Genes: AZIN2

2. AGMTm Agmatine + H2O --> Putrescine + Urea, EC 3.5.3.11, 3.5.3.1
   H2O + Agmatine <-> Putrescine + Urea  (mitochondrion)
   Genes: AGMAT

3. PTRCAT1m MitoCore Acetyl-CoA + Putrescine --> CoA + N-Acetylputrescine, EC 2.3.1.57
   Acetyl-CoA + Putrescine -> H + CoA + N-Acetylputrescine  (mitochondrion)
   Genes: SAT2 or SAT1

4. APRTO2m MitoCore N-Acetylputrescine + H2O + Oxygen --> N4-Acetylaminobutanal + Ammonia + Hydrogen peroxide, EC 1.4.3.4
   H2O + Oxygen + N-Acetylputrescine -> Hydrogen peroxide + Ammonia + N4-Acetylaminobutanal  (mitochondrion)
   Genes: MAOB or AOC1 or AOC3 or AOC2 or MAOA

5. NABTNOm N4-Acetylaminobutanal + NAD+ + H2O --> 4-Acetamidobutanoate + NADH + H+, EC 1.2.1.3
   H2O + NAD + N4-Acetylaminobutanal -> 2 H + NADH + 4-Acetamidobutanoate  (mitochondrion)
   Genes: ALDH1B1 or ALDH3A2 or ALDH7A1 or ALDH9A1 or ALDH2

6. 4aabutn MitoCore 4-Acetamidobutanoate + H2O --> 4-Aminobutanoate + Acetate, EC 3.5.1.63
   H2O + 4-Acetamidobutanoate -> 4-Aminobutanoate + Acetate  (mitochondrion)
   Genes: unknown gene